One subsystem of IAI1 (AuReMe/MeneVal), a genome-scale metabolic model of an organism or community that the file does not name: 4 reactions and 4 genes.

reaction | equation | compartment | EC | gene rule | PMID
bifunctional aconitate hydratase 2 and 2-methylisocitrate dehydratase | (2R,3S)-2-methylisocitrate <-> cis-2-methylaconitate + H2O | cytosol | - | ECIAI1_0116 | -
2-methylisocitrate lyase | (2R,3S)-2-methylisocitrate <-> succinate + pyruvate | cytosol | - | ECIAI1_0333 | -
propionyl-CoA synthetase | CoA + propanoate + ATP -> propanoyl-CoA + diphosphate + AMP | cytosol | - | ECIAI1_0336 | -
2-methylcitrate synthase | propanoyl-CoA + H2O + oxaloacetate <-> (2S,3S)-2-methylcitrate + CoA + H+ | cytosol | - | ECIAI1_0334 | -

Subsystem: 2-methylcitrate cycle II